Path2Models BMID000000141723: Benzoxazinoid biosynthesis
Organism: Neisseria gonorrhoeae (strain NCCP11945)
1 reaction and 3 genes.
The model assigns no subsystems; reactions are grouped by the KEGG pathway of their KEGG reaction, so a group may be only a fragment of its pathway. Arrows are two-way because the pipeline did not curate directions.

1. (1S,2R)-1-C-(indol-3-yl)glycerol 3-phosphate D-glyceraldehyde-3-phosphate-lyase, EC 4.1.2.8, 4.2.1.20
   indole + D-glyceraldehyde 3-phosphate <=> (1S,2R)-1-C-(indol-3-yl)glycerol 3-phosphate(2-)  (intracellular)
   Genes: NGK_0383 or MetaCyc_GJ73_394_MONOMER or MetaCyc_GJ73_429_MONOMER
   KEGG R02340

Genes: NGK_0383, MetaCyc_GJ73_394_MONOMER, MetaCyc_GJ73_429_MONOMER